One subsystem of AGORA2 Acidaminococcus sp BV3L6, a genome-scale metabolic model of Acidaminococcus sp BV3L6, version 2.01: 10 reactions and 7 genes.

reaction | equation | compartment | EC | gene rule | PMID
3,4-Dihydroxy-2-butanone-4-phosphate synthase | D-ribulose 5-phosphate(2-) => 3,4-dihydroxy-2-butanone 4-phosphate + Formate + H+ | cytosol | 4.1.99.12 | HMPREF1246_RS02655 and HMPREF1246_RS02655 | -
riboflavin synthase | 4-(1-D-Ribitylamino)-5-aminouracil + 3,4-dihydroxy-2-butanone 4-phosphate => 6,7-Dimethyl-8-(1-D-ribityl)lumazine + 2 H2O + phosphate | cytosol | 2.5.1.9 | HMPREF1246_RS02650 | -
riboflavin synthase | 2 6,7-Dimethyl-8-(1-D-ribityl)lumazine => 4-(1-D-Ribitylamino)-5-aminouracil + Riboflavin | cytosol | 2.5.1.9 | HMPREF1246_RS02660 | -
Riboflavin Kinase | ATP + Riboflavin => ADP + FMN + H+ | cytosol | 2.7.1.26 | HMPREF1246_RS05690 and HMPREF1246_RS05690 | -
FMN Adenylyltransferase | ATP + FMN + H+ => FAD + Diphosphate | cytosol | 2.7.7.2 | HMPREF1246_RS05690 and HMPREF1246_RS05690 | -
GTP cyclohydrolase II | GTP + 3 H2O => 2,5-Diamino-6-hydroxy-4-(5-phosphoribosylamino)-pyrimidine + Formate + 2 H+ + Diphosphate | cytosol | 3.5.4.25 | HMPREF1246_RS02655 | -
diaminohydroxyphosphoribosylaminopyrimidine deaminase | 2,5-Diamino-6-hydroxy-4-(5-phosphoribosylamino)-pyrimidine + H2O + H+ => 5-Amino-6-(5-phosphoribosylamino)uracil + Ammonium | cytosol | 3.5.4.26 | HMPREF1246_RS02665 and HMPREF1246_RS02665 | -
5-amino-6-(5-phosphoribosylamino)uracil reductase | 5-Amino-6-(5-phosphoribosylamino)uracil + H+ + NADPH => 5-Amino-6-(5-phosphoribitylamino)uracil + NADP+ | cytosol | 1.1.1.193 | HMPREF1246_RS02665 | -
pyrimidine phosphatase | 5-Amino-6-(5-phosphoribitylamino)uracil + H2O => 4-(1-D-Ribitylamino)-5-aminouracil + phosphate | cytosol | 3.1.3.- | - | -
GTP diphosphokinase | ATP + GTP => AMP + Guanosine 3-diphosphate 5-triphosphate + H+ | cytosol | 2.7.6.5 | HMPREF1246_RS00980 or HMPREF1246_RS04270 | -

Subsystem: Vitamin B2 metabolism